# Cardiolipin Biosynthesis CL(10:0/13:0/a-13:0/i-18:0) (SMP0177192, PW178884)

Organism: Homo sapiens
Category: Metabolite Pathway / Metabolic

## Description
Cardiolipin (CL) is an important component of the inner mitochondrial membrane where it constitutes about 20% of the total lipid composition. It is essential for the optimal function of numerous enzymes that are involved in mitochondrial energy metabolism (Wikipedia). Cardiolipin biosynthesis occurs mainly in the mitochondria, but there also exists an alternative synthesis route for CDP-diacylglycerol that takes place in the endoplasmic reticulum. This second route may supplement this pathway. All membrane-localized enzymes are coloured dark green in the image. First, dihydroxyacetone phosphate (or glycerone phosphate) from glycolysis is used by the cytosolic enzyme glycerol-3-phosphate dehydrogenase [NAD(+)] to synthesize sn-glycerol 3-phosphate. Second, the mitochondrial outer membrane enzyme glycerol-3-phosphate acyltransferase esterifies an acyl-group to the sn-1 position of sn-glycerol 3-phosphate to form 1-acyl-sn-glycerol 3-phosphate (lysophosphatidic acid or LPA). Third, the enzyme 1-acyl-sn-glycerol-3-phosphate acyltransferase converts LPA into phosphatidic acid (PA or 1,2-diacyl-sn-glycerol 3-phosphate) by esterifying an acyl-group to the sn-2 position of the glycerol backbone. PA is then transferred to the inner mitochondrial membrane to continue cardiolipin synthesis. Fourth, magnesium-dependent phosphatidate cytidylyltransferase catalyzes the conversion of PA into CDP-diacylglycerol. Fifth, CDP-diacylglycerol--glycerol-3-phosphate 3-phosphatidyltransferase synthesizes phosphatidylglycerophosphate (PGP). Sixth, phosphatidylglycerophosphatase and protein-tyrosine phosphatase dephosphorylates PGP to form phosphatidylglycerol (PG). Last, cardiolipin synthase catalyzes the synthesis of cardiolipin by transferring a phosphatidyl group from a second CDP-diacylglycerol to PG. It requires a divalent metal cation cofactor.

## Proteins
Glycerol-3-phosphate dehydrogenase [NAD(+)], cytoplasmic (GPD1, P21695); 1-Acyl-sn-glycerol-3-phosphate acyltransferase epsilon (AGPAT5, Q9NUQ2); Phosphatidate cytidylyltransferase 2 (CDS2, O95674); CDP-diacylglycerol--glycerol-3-phosphate 3-phosphatidyltransferase, mitochondrial (PGS1, Q32NB8); Phosphatidylglycerophosphatase and protein-tyrosine phosphatase 1 (PTPMT1, Q8WUK0); Cardiolipin synthase (CRLS1, Q9UJA2); Glycerol-3-phosphate acyltransferase

## Genes in the diagram
GPAM

## Metabolites
CDP-DG(a-13:0/i-18:0); Coenzyme A; Cytidine monophosphate; Cytidine triphosphate; Decanoyl-CoA; Dihydroxyacetone phosphate; Glycerol 3-phosphate; Hydrogen Ion; LysoPA(10:0/0:0); NAD; NADH; PA(10:0/13:0); PG(16:0/16:0); Phosphate; Pyrophosphate; Tridecanoyl-CoA; Water

## Reactions among these elements
1. Dihydroxyacetone phosphate + NADH => Glycerol 3-phosphate + NAD; catalyst: Glycerol-3-phosphate dehydrogenase [NAD(+)], cytoplasmic (GPD1)
2. Decanoyl-CoA + Glycerol 3-phosphate => Coenzyme A + LysoPA(10:0/0:0); catalyst: Glycerol-3-phosphate acyltransferase (GPAM), glycerol-3-phosphate acyltransferase
3. LysoPA(10:0/0:0) + Tridecanoyl-CoA => Coenzyme A + PA(10:0/13:0); catalyst: 1-Acyl-sn-glycerol-3-phosphate acyltransferase epsilon

## References
PMID 16678169, PMID 21173190, PMID 22409430, PMID 18238778, PMID 16460752, PMID 24549054, PMID 7772607, PMID 14702039, PMID 17974005